Path2Models BMID000000142244: Glycolysis / Gluconeogenesis
Organism: Bacillus amyloliquefaciens subsp. plantarum UCMB5036
42 reactions and 49 genes.
The model assigns no subsystems; reactions are grouped by the KEGG pathway of their KEGG reaction, so a group may be only a fragment of its pathway. Arrows are two-way because the pipeline did not curate directions.

1. D-fructose-1,6-bisphosphate D-glyceraldehyde-3-phosphate-lyase (glycerone-phosphate-forming) (MNXR2184_i), EC 4.1.2.13
   D-fructofuranose 1,6-bisphosphate(4-) ⇌ D-glyceraldehyde 3-phosphate + glycerone phosphate  (intracellular)
   Genes: BAM5036_3358
   KEGG R01068, R01070

2. D-glyceraldehyde-3-phosphate:NAD+ oxidoreductase (phosphorylating) (MNXR2549_i), EC 1.2.1.12, 1.2.1.13, 1.2.1.59
   H(+) + NADH(2-) + 3-phosphonato-D-glyceroyl phosphate(4-) ⇌ D-glyceraldehyde 3-phosphate + NAD(+) + phosphate  (intracellular)
   Genes: BAM5036_2546 or BAM5036_3044
   KEGG R01061

3. D-glyceraldehyde-3-phosphate aldose-ketose-isomerase (MNXR5115_i), EC 5.3.1.1
   glycerone phosphate ⇌ D-glyceraldehyde 3-phosphate  (intracellular)
   Genes: BAM5036_3042
   KEGG R01015

4. D-glyceraldehyde-3-phosphate:NADP+ oxidoreductase (phosphorylating) (MNXR2550_i), EC 1.2.1.13, 1.2.1.59
   H(+) + 3-phosphonato-D-glyceroyl phosphate(4-) + NADPH ⇌ NADP(+) + D-glyceraldehyde 3-phosphate + phosphate  (intracellular)
   Genes: BAM5036_2546 or BAM5036_3044
   KEGG R01063

5. Ethanol:NADP+ oxidoreductase (MNXR649_i), EC 1.1.1.1, 1.1.1.184, 1.1.1.191, 1.1.1.2, 1.1.1.21, 1.1.1.215, 1.1.1.263, 1.1.1.265, 1.1.1.283, 1.1.1.71, 1.1.1.72, 1.1.1.79, 1.1.1.91
   H(+) + NADPH + acetaldehyde ⇌ ethanol + NADP(+)  (intracellular)
   Genes: BAM5036_0315 or BAM5036_0516 or BAM5036_1685
   KEGG R00746

6. ethanol:NAD+ oxidoreductase (MNXR648_i), EC 1.1.1.1, 1.1.1.6, 1.1.1.71, 1.1.1.78
   H(+) + NADH(2-) + acetaldehyde ⇌ ethanol + NAD(+)  (intracellular)
   Genes: BAM5036_0315 or BAM5036_0516 or BAM5036_1685
   KEGG R00754

7. ethanol:cytochrome c oxidoreductase (MNXR59803_i), EC 1.1.2.8
   2 H(+) + 2 ferrocytochrome c + acetaldehyde ⇌ 2 ferricytochrome c + ethanol  (intracellular)
   Genes: BAM5036_0315 or BAM5036_0516 or BAM5036_1685
   KEGG R05198

8. ethanol:cytochrome c oxidoreductase (MNXR61040_i), EC 1.1.2.7
   2 H(+) + 2 a reduced cytochrome cL + acetaldehyde ⇌ ethanol + 2 Cytochrome cL  (intracellular)
   Genes: BAM5036_0315 or BAM5036_0516 or BAM5036_1685
   KEGG R09127

9. (S)-Lactate:NAD+ oxidoreductase (MNXR3215_i), EC 1.1.1.27
   H(+) + NADH(2-) + pyruvate ⇌ (S)-lactate + NAD(+)  (intracellular)
   Genes: BAM5036_0288
   KEGG R00703

10. enzyme N6-(dihydrolipoyl)lysine:NAD+ oxidoreductase (MNXR60456_i), EC 1.8.1.4
   H(+) + NADH(2-) + Enzyme N6-(lipoyl)lysine ⇌ dihydrolipoylprotein + NAD(+)  (intracellular)
   Genes: BAM5036_0744 or BAM5036_1383 or BAM5036_2157 or BAM5036_1843 or BAM5036_1844 or BAM5036_2154 or BAM5036_2155 or BAM5036_2156 or BAM5036_0741 or BAM5036_0742 or BAM5036_0743 or BAM5036_1380 or BAM5036_1381 or BAM5036_1382
   KEGG R07618

11. acetyl-CoA:enzyme N6-(dihydrolipoyl)lysine S-acetyltransferase (MNXR15075_i), EC 2.3.1.12
   dihydrolipoylprotein + acetyl-CoA(4-) ⇌ CoA + [Dihydrolipoyllysine-residue acetyltransferase] S-acetyldihydrolipoyllysine  (intracellular)
   Genes: BAM5036_0743 or BAM5036_1382 or BAM5036_0741 or BAM5036_0742 or BAM5036_0744 or BAM5036_1380 or BAM5036_1381 or BAM5036_1383 or BAM5036_2157
   KEGG R02569

12. R03270 (MNXR59470_i), EC 1.2.4.1
   H(+) + [Dihydrolipoyllysine-residue acetyltransferase] S-acetyldihydrolipoyllysine + Thiamine diphosphate ⇌ 2-Hydroxyethyl-ThPP + Enzyme N6-(lipoyl)lysine  (intracellular)
   Genes: BAM5036_0741 or BAM5036_0742 or BAM5036_1380 or BAM5036_1381 or BAM5036_0743 or BAM5036_0744 or BAM5036_1382 or BAM5036_1383 or BAM5036_2157
   KEGG R03270

13. pyruvate:thiamin diphosphate acetaldehydetransferase (decarboxylating) (MNXR59103_i), EC 1.2.4.1, 2.2.1.6, 4.1.1.1
   H(+) + H(+) + pyruvate + Thiamine diphosphate ⇌ CO(2) + 2-Hydroxyethyl-ThPP  (intracellular)
   Genes: BAM5036_0741 or BAM5036_0742 or BAM5036_1380 or BAM5036_1381 or BAM5036_2477 or BAM5036_2478 or BAM5036_3242 or BAM5036_0743 or BAM5036_0744 or BAM5036_1382 or BAM5036_1383 or BAM5036_2157
   KEGG R00014

14. ATP:oxaloacetate carboxy-lyase (transphosphorylating;phosphoenolpyruvate-forming) (MNXR4383_i), EC 4.1.1.49
   CO(2) + ADP + phosphoenolpyruvate ⇌ ATP + oxaloacetate  (intracellular)
   Genes: BAM5036_2692
   KEGG R00341

15. GTP:oxaloacetate carboxy-lyase (adding GTP;phosphoenolpyruvate-forming) (MNXR55831_i), EC 4.1.1.32
   H(+) + oxaloacetate + GTP ⇌ CO(2) + GDP(2-) + phosphoenolpyruvate  (intracellular)
   Genes: BAM5036_2692
   KEGG R00431

16. pyruvate:ferredoxin 2-oxidoreductase (CoA-acetylating) (MNXR56605_i), EC 1.2.7.-, 1.2.7.1
   H(+) + CO(2) + reduced ferredoxin + acetyl-CoA(4-) ⇌ CoA + oxidized ferredoxin + pyruvate  (intracellular)
   Genes: BAM5036_0741 or BAM5036_0742 or BAM5036_0743 or BAM5036_0744 or BAM5036_1380 or BAM5036_1381 or BAM5036_1382 or BAM5036_1383 or BAM5036_2157
   KEGG R01196

17. ATP:pyruvate 2-O-phosphotransferase (MNXR4545_i), EC 2.7.1.40
   pyruvate + ATP ⇌ H(+) + ADP + phosphoenolpyruvate  (intracellular)
   Genes: BAM5036_2564 or BAM5036_2016 or BAM5036_0758 or BAM5036_1683 or BAM5036_3147
   KEGG R00200

18. 2-phospho-D-glycerate hydro-lyase (phosphoenolpyruvate-forming) (MNXR1898_i), EC 4.2.1.11
   H2O + phosphoenolpyruvate ⇌ 2-phospho-D-glycerate  (intracellular)
   Genes: BAM5036_3040
   KEGG R00658

19. 2-Phospho-D-glycerate 2,3-phosphomutase (MNXR4195_i), EC 5.4.2.1, 5.4.2.4
   3-phospho-D-glycerate ⇌ 2-phospho-D-glycerate  (intracellular)
   Genes: BAM5036_3041
   KEGG R01518

20. ITP:oxaloacetate carboxy-lyase (adding ITP; phosphoenolpyruvate-forming) (MNXR57656_i), EC 4.1.1.32, 4.1.1.49
   H(+) + CO(2) + phosphoenolpyruvate + IDP ⇌ ITP(3-) + oxaloacetate  (intracellular)
   Genes: BAM5036_2692
   KEGG R00726

21. ATP:D-fructose-6-phosphate 1-phosphotransferase (MNXR39694_i), EC 2.7.1.11
   H(+) + D-fructofuranose 1,6-bisphosphate(4-) + ADP ⇌ ATP + beta-D-fructofuranose 6-phosphate(2-)  (intracellular)
   Genes: BAM5036_2565 or BAM5036_3355 or BAM5036_3620
   KEGG R00756, R04779

22. D-Fructose-1,6-bisphosphate 1-phosphohydrolase (MNXR39683_i), EC 3.1.3.11
   H2O + D-fructofuranose 1,6-bisphosphate(4-) ⇌ beta-D-fructofuranose 6-phosphate(2-) + phosphate  (intracellular)
   Genes: BAM5036_3355 or BAM5036_3620 or BAM5036_2565
   KEGG R00762, R04780

23. alpha-D-Glucose 6-phosphate ketol-isomerase (MNXR35757_i), EC 5.3.1.9
   beta-D-fructofuranose 6-phosphate(2-) ⇌ alpha-D-glucose 6-phosphate(2-)  (intracellular)
   Genes: BAM5036_2756
   KEGG R02740

24. Protein-N(pai)-phosphohistidine:sugar N(pai)-phosphotransferase (MNXR15133_i), EC 2.7.1.69
   2 H(+) + alpha-D-glucose 6-phosphate(2-) + Protein histidine ⇌ D-glucopyranose + Protein N(pi)-phospho-L-histidine  (intracellular)
   Genes: BAM5036_1965
   KEGG R02738

25. Protein-N(pai)-phosphohistidine:sugar N(pai)-phosphotransferase (MNXR15929_i), EC 2.7.1.69
   2 H(+) + arbutin 6-phosphate + Protein histidine ⇌ hydroquinone O-beta-D-glucopyranoside + Protein N(pi)-phospho-L-histidine  (intracellular)
   Genes: BAM5036_0749 or BAM5036_1965
   KEGG R05132

26. Protein-N(pai)-phosphohistidine:sugar N(pai)-phosphotransferase (MNXR59641_i), EC 2.7.1.69
   2 H(+) + salicin-6-phosphate + Protein histidine ⇌ salicin + Protein N(pi)-phospho-L-histidine  (intracellular)
   Genes: BAM5036_1965
   KEGG R04394

27. alpha-D-Glucose 1-phosphate 1,6-phosphomutase (MNXR34277_i), EC 5.4.2.10, 5.4.2.2, 5.4.2.5, 5.4.2.6, 5.4.2.8
   alpha-D-glucose 6-phosphate(2-) ⇌ alpha-D-glucose 1-phosphate(2-)  (intracellular)
   Genes: BAM5036_0859
   KEGG R00959

28. alpha-D-Glucose 6-phosphate ketol-isomerase (MNXR6501_i), EC 5.1.3.15, 5.3.1.9
   alpha-D-glucose 6-phosphate(2-) ⇌ beta-D-glucose 6-phosphate(2-)  (intracellular)
   Genes: BAM5036_2756
   KEGG R02739

29. D-glucose-6-phosphate aldose-ketose-isomerase (MNXR31472_i), EC 5.3.1.9
   beta-D-fructofuranose 6-phosphate(2-) ⇌ beta-D-glucose 6-phosphate(2-)  (intracellular)
   Genes: BAM5036_2756
   KEGG R00771, R03321

30. ATP:beta-D-glucose 6-phosphotransferase (MNXR5673_i), EC 2.7.1.1, 2.7.1.2
   H(+) + beta-D-glucose 6-phosphate(2-) + ADP ⇌ beta-D-glucose + ATP  (intracellular)
   Genes: BAM5036_2239
   KEGG R01600

31. Polyphosphate:D-glucose 6-phosphotransferase (MNXR14975_i), EC 2.7.1.63
   beta-D-glucose + an oligophosphate ⇌ an oligophosphate + beta-D-glucose 6-phosphate(2-)  (intracellular)
   Genes: BAM5036_2239
   KEGG R02187

32. Polyphosphate:D-glucose 6-phosphotransferase (MNXR14977_i), EC 2.7.1.63
   an oligophosphate + alpha-D-glucose ⇌ an oligophosphate + alpha-D-glucose 6-phosphate(2-)  (intracellular)
   Genes: BAM5036_2239
   KEGG R02189

33. ATP:alpha-D-glucose 6-phosphotransferase (MNXR14890_i), EC 2.7.1.1, 2.7.1.2
   H(+) + alpha-D-glucose 6-phosphate(2-) + ADP ⇌ ATP + alpha-D-glucose  (intracellular)
   Genes: BAM5036_2239
   KEGG R01786

34. alpha-D-Glucose 6-phosphate phosphohydrolase (MNXR14892_i), EC 3.1.3.9
   H2O + alpha-D-glucose 6-phosphate(2-) ⇌ phosphate + alpha-D-glucose  (intracellular)
   Genes: BAM5036_2239
   KEGG R01788

35. ADP:D-glucose 6-phosphotransferase (MNXR18584_i), EC 2.7.1.147
   H(+) + AMP + alpha-D-glucose 6-phosphate(2-) ⇌ ADP + alpha-D-glucose  (intracellular)
   Genes: BAM5036_2239
   KEGG R09085

36. Arbutin 6-phosphate glucohydrolase (MNXR15930_i), EC 3.2.1.86
   H2O + arbutin 6-phosphate ⇌ hydroquinone + beta-D-glucose 6-phosphate(2-)  (intracellular)
   Genes: BAM5036_0318 or BAM5036_1868 or BAM5036_3496 or BAM5036_3510 or BAM5036_3557
   KEGG R05133

37. Salicin 6-phosphate glucohydrolase (MNXR54928_i), EC 3.2.1.86
   H2O + salicin-6-phosphate ⇌ salicyl alcohol + beta-D-glucose 6-phosphate(2-)  (intracellular)
   Genes: BAM5036_0318 or BAM5036_1868 or BAM5036_3496 or BAM5036_3510 or BAM5036_3557
   KEGG R05134

38. ADP:D-glucose 6-phosphotransferase (MNXR18585_i), EC 2.7.1.147
   H(+) + AMP + beta-D-glucose 6-phosphate(2-) ⇌ beta-D-glucose + ADP  (intracellular)
   Genes: BAM5036_2239
   KEGG R09086

39. ADP:D-fructose-6-phosphate 1-phosphotransferase (MNXR39702_i), EC 2.7.1.146
   H(+) + AMP + D-fructofuranose 1,6-bisphosphate(4-) ⇌ ADP + beta-D-fructofuranose 6-phosphate(2-)  (intracellular)
   Genes: BAM5036_2565 or BAM5036_3355 or BAM5036_3620
   KEGG R05805, R09084

40. ATP:3-phospho-D-glycerate 1-phosphotransferase (MNXR4189_i), EC 2.7.2.3
   3-phosphonato-D-glyceroyl phosphate(4-) + ADP ⇌ 3-phospho-D-glycerate + ATP  (intracellular)
   Genes: BAM5036_3043
   KEGG R01512

41. Acetate:CoA ligase (AMP-forming) (MNXR453_i), EC 6.2.1.1
   diphosphate(3-) + AMP + acetyl-CoA(4-) ⇌ CoA + acetate + ATP  (intracellular)
   Genes: BAM5036_2591 or BAM5036_2618
   KEGG R00235

42. Acetate:CoA ligase (ADP-forming) (MNXR9724_i), EC 6.2.1.13
   CoA + acetate + ATP ⇌ acetyl-CoA(4-) + ADP + phosphate  (intracellular)
   Genes: BAM5036_2591 or BAM5036_2618
   KEGG R00229

Genes: BAM5036_3358, BAM5036_0315, BAM5036_0516, BAM5036_1685, BAM5036_0741, BAM5036_0742, BAM5036_1380, BAM5036_1381, BAM5036_2477, BAM5036_2478, BAM5036_3242, BAM5036_0743, BAM5036_0744, BAM5036_1382, BAM5036_1383, BAM5036_2157, BAM5036_0288, BAM5036_2564, BAM5036_2016, BAM5036_0758, BAM5036_1683, BAM5036_3147, BAM5036_3040, BAM5036_3041, BAM5036_2546, BAM5036_3044, BAM5036_3042, BAM5036_2565, BAM5036_3355, BAM5036_3620, BAM5036_1965, BAM5036_2756, BAM5036_0859, BAM5036_2239, BAM5036_1843, BAM5036_1844, BAM5036_2154, BAM5036_2155, BAM5036_2156, BAM5036_3043, BAM5036_0749, BAM5036_0318, BAM5036_1868, BAM5036_3496, BAM5036_3510, BAM5036_3557, BAM5036_2692, BAM5036_2591, BAM5036_2618